Pentose phosphate pathway in Saccharomyces cerevisiae S288C
Subsystem of Model Exported from COBRA Toolbox (hongzhonglu/yeast_GEM_multi_omics_analysis), a genome-scale metabolic model of Saccharomyces cerevisiae S288C. It holds 15 reactions and 20 genes.

1. deoxyribokinase
   2-deoxy-D-ribose + ATP -> 2-deoxy-D-ribose 5-phosphate + ADP + H+  (cytoplasm)
   Genes: RBK1 [YCR036W]

2. phosphoglucomutase
   D-glucose 6-phosphate <-> D-glucose 1-phosphate  (cytoplasm)
   Genes: PGM2 [YMR105C] or PGM1 [YKL127W]

3. phosphopentomutase
   alpha-D-ribose 1-phosphate(2-) <-> ribose-5-phosphate  (cytoplasm)
   Genes: PGM1 [YKL127W] or PGM2 [YMR105C] or PRM15 [YMR278W]

4. phosphoribosylpyrophosphate synthetase
   ATP + ribose-5-phosphate -> AMP + H+ + PRPP  (cytoplasm)
   Genes: (PRS1 [YKL181W] and PRS2 [YER099C]) or (PRS1 [YKL181W] and PRS3 [YHL011C]) or (PRS1 [YKL181W] and PRS4 [YBL068W]) or (PRS2 [YER099C] and PRS5 [YOL061W]) or (PRS4 [YBL068W] and PRS5 [YOL061W])

5. ribose-5-phosphate isomerase
   D-ribulose 5-phosphate <-> ribose-5-phosphate  (cytoplasm)
   Genes: RKI1 [YOR095C]

6. transketolase 1
   D-xylulose 5-phosphate + ribose-5-phosphate <-> glyceraldehyde 3-phosphate + sedoheptulose 7-phosphate  (cytoplasm)
   Genes: TKL2 [YBR117C] or TKL1 [YPR074C]

7. transaldolase
   glyceraldehyde 3-phosphate + sedoheptulose 7-phosphate <-> D-erythrose 4-phosphate + D-fructose 6-phosphate  (cytoplasm)
   Genes: NQM1 [YGR043C] or TAL1 [YLR354C]

8. transketolase 2
   D-erythrose 4-phosphate + D-xylulose 5-phosphate <-> D-fructose 6-phosphate + glyceraldehyde 3-phosphate  (cytoplasm)
   Genes: TKL2 [YBR117C] or TKL1 [YPR074C]

9. ribokinase
   ATP + D-ribose -> ADP + H+ + ribose-5-phosphate  (cytoplasm)
   Genes: RBK1 [YCR036W]
   Note: KEGG ID curated (PR #220)

10. D-Gluconate:NADP+ 5-oxidoreductase
   H+ + NADPH + 5-dehydro-D-gluconate -> NADP(+) + D-gluconate  (cytoplasm)

11. glucose 6-phosphate dehydrogenase
   D-glucose 6-phosphate + NADP(+) -> 6-O-phosphono-D-glucono-1,5-lactone + H+ + NADPH  (cytoplasm)
   Genes: ZWF1 [YNL241C]

12. 6-phosphogluconolactonase
   6-O-phosphono-D-glucono-1,5-lactone + H2O -> 6-phospho-D-gluconate + H+  (cytoplasm)
   Genes: SOL4 [YGR248W] or SOL3 [YHR163W]

13. phosphogluconate dehydrogenase
   6-phospho-D-gluconate + NADP(+) -> CO2 + D-ribulose 5-phosphate + NADPH  (cytoplasm)
   Genes: GND2 [YGR256W] or GND1 [YHR183W]

14. ribulose 5-phosphate 3-epimerase
   D-ribulose 5-phosphate <-> D-xylulose 5-phosphate  (cytoplasm)
   Genes: RPE1 [YJL121C]

15. 6-phosphogluconate phosphatase
   6-phospho-D-gluconate + H2O -> phosphate + D-gluconate  (cytoplasm)
   Note: metabolites observed in metabolomics data (PR #156) | model.S(610,3928) curated (PR #222)

Genes: SOL4, SOL3, RBK1, ZWF1, PGM2, PGM1, GND2, GND1, PRM15, PRS1, PRS2, PRS3, PRS4, PRS5, RKI1, RPE1, NQM1, TAL1, TKL2, TKL1